One subsystem of AGORA2 Escherichia coli KTE132, a genome-scale metabolic model of Escherichia coli KTE132, version 2.01: 87 reactions and 77 genes.

1. 2,3-Cyclic UMP 3-nucleotidohydrolase, EC 3.1.4.16
   2,3-cyclic UMP(1-) + H2O -> 3-UMP(2-) + H+  (cytosol)
   Genes: A1YI_RS22470
   MetaNetX MNXR34

2. 2,3-Cyclic CMP 3-nucleotidohydrolase, EC 3.1.4.16
   2,3-Cyclic CMP + H2O -> 3-cmp + H+  (cytosol)
   Genes: A1YI_RS22470
   MetaNetX MNXR35

3. 2,3-Cyclic AMP 3-nucleotidohydrolase, EC 3.1.4.16
   2,3-Cyclic AMP + H2O -> 3-AMP(2-) + H+  (cytosol)
   Genes: A1YI_RS22470
   MetaNetX MNXR36

4. 2,3-Cyclic GMP 3-nucleotidohydrolase, EC 3.1.4.16
   2,3-Cyclic GMP + H2O -> 3-GMP + H+  (cytosol)
   Genes: A1YI_RS22470
   MetaNetX MNXR37

5. Adenylate Kinase, EC 2.7.4.3
   AMP + ATP <-> 2 ADP  (cytosol)
   Genes: 1182716.3.1020_17.peg
   Rhea 12976; KEGG R00127; MetaNetX MNXR95450

6. Adentylate Kinase (GTP), EC 2.7.4.10, 2.7.4.4
   AMP + GTP <-> ADP + GDP  (cytosol)
   Genes: 1182716.3.1020_17.peg
   MetaNetX MNXR95452

7. Adenylate Cyclase, EC 4.6.1.1
   ATP -> 3,5-cyclic AMP(1-) + Diphosphate  (cytosol)
   Genes: (A1YI_RS04680 or WP_016248143.1 or A1YI_RS00835) or (A1YI_RS04680 or WP_016248143.1 or A1YI_RS00835)
   Rhea 15392; KEGG R00089; MetaNetX MNXR95444

8. 3, 5-Cyclic-Nucleotide Phosphodiesterase, EC 3.1.4.17, 3.1.4.53
   3,5-cyclic AMP(1-) + H2O -> AMP + H+  (cytosol)
   Genes: A1YI_RS04785
   Rhea 25280; KEGG R00191; MetaNetX MNXR95886

9. ADPribose Diphosphatase, EC 3.6.1.13
   ADPribose + H2O -> AMP + 2 H+ + alpha-D-Ribose 5-phosphate  (cytosol)
   Genes: WP_000917117.1 or A1YI_RS04775
   MetaNetX MNXR95480

10. AMP nucleosidase, EC 3.2.2.4
   AMP + H2O -> Adenine + alpha-D-Ribose 5-phosphate  (cytosol)
   Genes: WP_001060232.1 or A1YI_RS10575
   MetaNetX MNXR68363

11. adenine deaminase, EC 3.5.4.2
   Adenine + H2O + H+ -> Hypoxanthine + Ammonium  (cytosol)
   Genes: A1YI_RS01520 or WP_001065718.1
   Rhea 23691; KEGG R01244; MetaNetX MNXR95443

12. hypoxanthine dehydrogenase, EC 1.17.1.4
   H2O + Hypoxanthine + NAD+ -> H+ + NADH + Xanthine  (cytosol)
   Genes: A1YI_RS20150 or A1YI_RS06030 or A1YI_RS06025 or A1YI_RS06020
   Rhea 24673; KEGG R01768; MetaNetX MNXR100747

13. Purine-Nucleoside Phosphorylase (Xanthosine), EC 2.4.2.-, 2.4.2.1
   phosphate + xanthosine <-> alpha-D-Ribose 1-phosphate + Xanthine  (cytosol)
   Genes: A1YI_RS21685 or A1YI_RS08410 or (WP_000084573.1 or WP_000224877.1)
   Rhea 27641; KEGG R02297; MetaNetX MNXR103349

14. Purine-Nucleoside Phosphorylase (Adenosine), EC 2.4.2.1
   Adenosine + phosphate <-> Adenine + alpha-D-Ribose 1-phosphate  (cytosol)
   Genes: A1YI_RS21685 or A1YI_RS08410 or (WP_000084573.1 or WP_000224877.1)
   Rhea 27645; KEGG R01561; MetaNetX MNXR103343

15. Ap4A hydrolase, EC 3.6.1.41
   P(1),P(4)-bis(5-adenosyl) tetraphosphate(4-) + H2O -> 2 ADP + 2 H+  (cytosol)
   Genes: A1YI_RS21360
   MetaNetX MNXR734

16. 3, 5-Bisphosphate Nucleotidase, EC 3.1.3.7, 3.1.3.97
   H2O + adenosine 3,5-bismonophosphate(4-) -> AMP + phosphate  (cytosol)
   Genes: A1YI_RS22465 or WP_001241872.1
   Rhea 10043; KEGG R00188; MetaNetX MNXR96321

17. 3,5-Cyclic-nucleotide 5-nucleotidohydrolase
   3,5-Cyclic nucleotide + H2O <-> Nucleoside 5-phosphate  (cytosol)
   Genes: A1YI_RS04785

18. ATPcytidine 5-Phosphotransferase, EC 2.7.1.213, 2.7.1.48
   ATP + Cytidine -> ADP + CMP + H+  (cytosol)
   Genes: A1YI_RS10250 or WP_001295424.1 or (A1YI_RS06375 or WP_000808393.1)
   Rhea 24677; KEGG R00513; MetaNetX MNXR97041

19. cytidine kinase (GTP), EC 2.7.1.213, 2.7.1.48
   Cytidine + GTP -> CMP + GDP + H+  (cytosol)
   Genes: A1YI_RS10250 or WP_001295424.1 or (A1YI_RS06375 or WP_000808393.1)
   Rhea 28165; KEGG R00517; MetaNetX MNXR97042

20. Cytidylate Kinase (CMP), EC 2.7.4.14, 2.7.4.25
   ATP + CMP <-> ADP + CDP  (cytosol)
   Genes: WP_000125016.1 or A1YI_RS16895
   Rhea 11603; KEGG R00512; MetaNetX MNXR97047

21. adenylate kinase (CTP)
   AMP + CTP <-> ADP + CDP  (cytosol)
   Genes: 1182716.3.1020_17.peg

22. Nucleoside-Diphosphate Kinase (ATP:CDP), EC 2.7.4.6
   ATP + CDP <-> ADP + CTP  (cytosol)
   Genes: A1YI_RS07610 or WP_000963837.1
   Rhea 25240; KEGG R00570; MetaNetX MNXR101936

23. dCTP deaminase, EC 3.5.4.13
   CTP + H2O + H+ -> Ammonium + UTP  (cytosol)
   Genes: A1YI_RS10255 or WP_001234777.1
   MetaNetX MNXR82167

24. CTP Synthase (NH3), EC 6.3.4.2
   ATP + Ammonium + UTP -> ADP + CTP + 2 H+ + phosphate  (cytosol)
   Genes: A1YI_RS06490 or (A1YI_RS04090 or WP_000207680.1)
   Rhea 16600; KEGG R00571; MetaNetX MNXR96944

25. ribonucleoside-triphosphate reductase (CTP), EC 1.17.4.2
   CTP + Reduced thioredoxin -> dCTP + H2O + Oxidized thioredoxin  (cytosol)
   Genes: A1YI_RS22370
   KEGG R02022; MetaNetX MNXR104076

26. adenylate kinase (dCTP)
   AMP + dCTP <-> ADP + dCDP  (cytosol)
   Genes: 1182716.3.1020_17.peg

27. Cytidylate Kinase (dCMP), EC 2.7.4.13, 2.7.4.14, 2.7.4.25
   ATP + dCMP <-> ADP + dCDP  (cytosol)
   Genes: A1YI_RS16895 or WP_000125016.1
   Rhea 25097; KEGG R01665; MetaNetX MNXR97053

28. Nucleoside-Diphosphate Kinase (ATP:dCDP), EC 2.7.4.6
   ATP + dCDP <-> ADP + dCTP  (cytosol)
   Genes: A1YI_RS07610 or WP_000963837.1
   Rhea 27681; KEGG R02326; MetaNetX MNXR101939

29. dCTP deaminase, EC 3.5.4.13
   dCTP + H2O + H+ -> dUTP + Ammonium  (cytosol)
   Genes: WP_001234777.1 or A1YI_RS10255
   Rhea 22683; KEGG R02325; MetaNetX MNXR97201

30. adenylate kinase (dUTP)
   AMP + dUTP <-> ADP + dUDP  (cytosol)
   Genes: 1182716.3.1020_17.peg

31. Nucleoside-Diphosphate Kinase (ATP:dUDP), EC 2.7.4.6
   ATP + dUDP <-> ADP + dUTP  (cytosol)
   Genes: A1YI_RS07610 or WP_000963837.1
   Rhea 28585; KEGG R02331; MetaNetX MNXR101938

32. ATP:dUMP Phosphotransferase, EC 3.2.1.18
   ATP + dUMP <-> ADP + dUDP  (cytosol)
   Genes: A1YI_RS01610 or A1YI_RS23355 or WP_001336365.1
   MetaNetX MNXR70065

33. UTPcytidine 5-phosphotransferase, EC 2.7.1.48
   Cytidine + UTP -> CMP + H+ + UDP  (cytosol)
   Genes: A1YI_RS10250 or WP_001295424.1 or (A1YI_RS06375 or WP_000808393.1)
   MetaNetX MNXR73672

34. Nucleoside-Diphosphate Kinase (ATP:UDP), EC 2.7.4.6
   ATP + UDP <-> ADP + UTP  (cytosol)
   Genes: 1182716.3.3470_16.peg
   Rhea 25101; KEGG R00156; MetaNetX MNXR101935

35. ribonucleoside-triphosphate reductase (UTP), EC 1.17.4.2
   Reduced thioredoxin + UTP -> dUTP + H2O + Oxidized thioredoxin  (cytosol)
   Genes: A1YI_RS22370
   KEGG R02023; MetaNetX MNXR104079

36. Uridine triphosphate:AMP phosphotransferase, EC 2.7.4.10
   AMP + UTP <-> ADP + UDP  (cytosol)
   Genes: 1182716.3.1020_17.peg
   MetaNetX MNXR73615

37. Ribonucleoside-Diphosphate Reductase (CDP), EC 1.17.4.1
   CDP + Reduced thioredoxin -> dCDP + H2O + Oxidized thioredoxin  (cytosol)
   Genes: (A1YI_RS09190 or A1YI_RS27585) or (A1YI_RS07000 and A1YI_RS06995 and A1YI_RS07005) or A1YI_RS09195
   KEGG R02024; MetaNetX MNXR104064

38. Deoxyguanylate Kinase (dGMP:ATP), EC 2.7.4.12, 2.7.4.13, 2.7.4.8
   ATP + dGMP <-> ADP + dGDP  (cytosol)
   Genes: (A1YI_RS01610 or A1YI_RS23355 or WP_001336365.1) or (A1YI_RS01610 or A1YI_RS23355 or WP_001336365.1)
   Rhea 12700; KEGG R02090; MetaNetX MNXR97320

39. adenylate kinase (dGTP)
   AMP + dGTP <-> ADP + dGDP  (cytosol)
   Genes: 1182716.3.1020_17.peg

40. Nucleoside-Diphosphate Kinase (ATP:dGDP), EC 2.7.4.6
   ATP + dGDP <-> ADP + dGTP  (cytosol)
   Genes: A1YI_RS07610 or WP_000963837.1
   Rhea 27693; KEGG R01857; MetaNetX MNXR96118

41. Nucleoside triphosphate tripolyhydrolase, EC 3.1.5.1
   dGTP + H2O -> Deoxyguanosine + triphosphate(5-)  (cytosol)
   Genes: WP_000057067.1
   MetaNetX MNXR69563

42. adenylate kinase (Inorganic triphosphate), EC 2.7.4.3
   AMP + triphosphate(5-) <-> ADP + Diphosphate  (cytosol)
   Genes: WP_001220233.1 or A1YI_RS19260
   MetaNetX MNXR480

43. Deoxyuridine Kinase (ATP:Deoxyuridine), EC 2.7.1.145, 2.7.1.21
   ATP + Deoxyuridine -> ADP + dUMP + H+  (cytosol)
   Genes: (A1YI_RS15420 or WP_000068077.1) or WP_001173673.1
   Rhea 28209; KEGG R02099; MetaNetX MNXR97817

44. Thymidylate Synthase, EC 2.1.1.45
   dUMP + 5,10-Methylenetetrahydrofolate -> 7,8-Dihydrofolate + dTMP  (cytosol)
   Genes: 1182716.3.3760_20.peg
   KEGG R02101; MetaNetX MNXR104889

45. DTMP Kinase, EC 2.7.4.12, 2.7.4.13, 2.7.4.9
   ATP + dTMP -> ADP + dTDP  (cytosol)
   Genes: WP_001257000.1 or A1YI_RS15985
   Rhea 13520; KEGG R02094; MetaNetX MNXR97804

46. adenylate kinase (dTTP)
   AMP + dTTP <-> ADP + dTDP  (cytosol)
   Genes: 1182716.3.1020_17.peg

47. Nucleoside-Diphosphate Kinase (ATP:dTDP), EC 2.7.4.6
   ATP + dTDP <-> ADP + dTTP  (cytosol)
   Genes: A1YI_RS07610 or WP_000963837.1
   Rhea 27685; KEGG R02093; MetaNetX MNXR101937

48. Deoxyuridine Phosphorylase, EC 2.4.2.1, 2.4.2.2, 2.4.2.3, 2.4.2.4
   Deoxyuridine + phosphate <-> 2-Deoxy-D-ribose 1-phosphate + uracil  (cytosol)
   Genes: A1YI_RS21685 or (WP_000224877.1 or WP_000084573.1)
   Rhea 22827; KEGG R02484; MetaNetX MNXR97818

49. guanosine-5-triphosphate,3-diphosphate diphosphatase, EC 3.6.1.40
   Guanosine 3-diphosphate 5-triphosphate + H2O -> H+ + phosphate + Guanosine 3,5-bis(diphosphate)  (cytosol)
   Genes: WP_001295254.1 or A1YI_RS00980
   MetaNetX MNXR69191

50. guanosine-3,5-bis(diphosphate) 3-diphosphatase, EC 3.1.7.2
   H2O + Guanosine 3,5-bis(diphosphate) -> GDP + Diphosphate  (cytosol)
   Genes: A1YI_RS06470 or A1YI_RS01600
   MetaNetX MNXR69771

51. Inosine hydrolase, EC 3.2.2.8
   H2O + Inosine -> Hypoxanthine + D-ribose  (cytosol)
   Genes: (A1YI_RS21460 or A1YI_RS09550) or WP_001114529.1
   MetaNetX MNXR69281

52. Nucleoside-Diphosphate Kinase (ATP:GDP), EC 2.7.4.6
   ATP + GDP <-> ADP + GTP  (cytosol)
   Genes: A1YI_RS07610 or WP_000963837.1
   Rhea 27689; KEGG R00330; MetaNetX MNXR96119

53. Nucleoside-Diphosphate Kinase (ATP:DIDP), EC 2.7.4.6
   ATP + dIDP <-> ADP + dITP(4-)  (cytosol)
   Genes: WP_000963837.1
   Rhea 30942; KEGG R03530; MetaNetX MNXR101934

54. ATP:nucleoside-phosphate phosphotransferase
   ATP + Nucleoside phosphate <-> ADP + Nucleoside diphosphate  (cytosol)
   Genes: A1YI_RS01610 or WP_001336365.1 or A1YI_RS23355

55. 5-Nucleotidase (dAMP), EC 3.1.3.5, 3.1.3.89
   dAMP(2-) + H2O -> 2-deoxyadenosine + phosphate  (cytosol)
   Genes: A1YI_RS19230
   Rhea 29374; KEGG R02088; MetaNetX MNXR102036

56. Deoxyadenosine Deaminase, EC 3.5.4.4
   2-deoxyadenosine + H2O + H+ -> Deoxyinosine + Ammonium  (cytosol)
   Genes: A1YI_RS12920 or WP_000567490.1
   Rhea 28193; KEGG R02556; MetaNetX MNXR97076

57. 5-Nucleotidase (AMP), EC 3.1.3.5
   AMP + H2O -> Adenosine + phosphate  (cytosol)
   Genes: A1YI_RS19230
   Rhea 29378; KEGG R00183; MetaNetX MNXR102037

58. Adenosine Kinase, EC 2.7.1.20, 2.7.1.74
   Adenosine + ATP -> ADP + AMP + H+  (cytosol)
   Genes: WP_001269520.1 or A1YI_RS21105
   Rhea 20827; KEGG R00185; MetaNetX MNXR95456

59. 5-Nucleotidase (dGMP), EC 3.1.3.5, 3.1.3.89
   dGMP + H2O -> Deoxyguanosine + phosphate  (cytosol)
   Genes: A1YI_RS19230
   Rhea 29382; KEGG R01968; MetaNetX MNXR102038

60. 3, 5-Cyclic-Nucleotide Phosphodiesterase, EC 3.1.4.17, 3.1.4.35
   3,5-cyclic GMP(1-) + H2O -> GMP + H+  (cytosol)
   Genes: A1YI_RS04785
   Rhea 16960; KEGG R01234; MetaNetX MNXR100078

61. Guanylate Kinase (GMP:ATP), EC 2.7.4.8
   ATP + GMP <-> ADP + GDP  (cytosol)
   Genes: (A1YI_RS23355 or WP_001336365.1 or A1YI_RS01610) or (A1YI_RS23355 or WP_001336365.1 or A1YI_RS01610)
   Rhea 20783; KEGG R00332; MetaNetX MNXR100144

62. guanylate kinase (GMPdATP), EC 2.7.4.8
   dATP + GMP <-> dADP + GDP  (cytosol)
   Genes: A1YI_RS23355 or WP_001336365.1 or A1YI_RS01610
   MetaNetX MNXR69139

63. adenylate kinase (dATP)
   AMP + dATP <-> ADP + dADP  (cytosol)
   Genes: 1182716.3.1020_17.peg

64. Nucleoside-Diphosphate Kinase (ATP:dADP), EC 2.7.4.6
   ATP + dADP <-> ADP + dATP  (cytosol)
   Genes: A1YI_RS07610 or WP_000963837.1
   Rhea 27677; KEGG R01137; MetaNetX MNXR101940

65. ATP:AMP Phosphotransferase Ec:2.7.4.11
   ATP + dAMP(2-) <-> ADP + dADP  (cytosol)
   Genes: WP_001220233.1 or A1YI_RS19260
   MetaNetX MNXR68634

66. GMP Reductase, EC 1.7.1.7
   GMP + 2 H+ + NADPH -> IMP + NADP+ + Ammonium  (cytosol)
   Genes: 1182716.3.629.peg
   Rhea 17188; KEGG R01134; MetaNetX MNXR100382

67. Adenylosuccinate Synthase, EC 6.3.4.4
   L-aspartate + GTP + IMP -> N6-(1,2-Dicarboxyethyl)-AMP + GDP + 2 H+ + phosphate  (cytosol)
   Genes: 1182716.3.283.peg
   Rhea 15756; KEGG R01135; MetaNetX MNXR95495

68. IMP Dehydrogenase, EC 1.1.1.205
   H2O + IMP + NAD+ -> H+ + NADH + Xanthosine 5-phosphate  (cytosol)
   Genes: 1182716.3.3458_19.peg
   Rhea 11711; KEGG R01130; MetaNetX MNXR100830

69. GMP Synthase, EC 6.3.5.2
   ATP + L-glutamine + H2O + Xanthosine 5-phosphate -> AMP + L-glutamate + GMP + 2 H+ + Diphosphate  (cytosol)
   Genes: 1182716.3.3459_17.peg
   Rhea 11683; KEGG R01231; MetaNetX MNXR100384

70. 5-Nucleotidase (GMP), EC 3.1.3.5
   GMP + H2O -> Guanosine + phosphate  (cytosol)
   Genes: A1YI_RS19230
   Rhea 27717; KEGG R01227; MetaNetX MNXR100381

71. Guanosine ribohydrolase, EC 3.2.2.1
   Guanosine + H2O -> Guanine + D-ribose  (cytosol)
   Genes: A1YI_RS21460 or A1YI_RS09550
   MetaNetX MNXR69180

72. guanosine kinase, EC 2.7.1.73
   ATP + Guanosine -> ADP + GMP + H+  (cytosol)
   Genes: A1YI_RS19245
   MetaNetX MNXR2817

73. Guanosine Aminohydrolase, EC 3.5.4.15
   Guanosine + H2O + H+ <-> Ammonium + xanthosine  (cytosol)
   Genes: A1YI_RS10400
   KEGG R02145; MetaNetX MNXR105466

74. Xanthosine hydrolase, EC 3.2.2.8
   H2O + xanthosine -> D-ribose + Xanthine  (cytosol)
   Genes: A1YI_RS09550 or A1YI_RS21460
   MetaNetX MNXR70077

75. 5-Nucleotidase (XMP), EC 3.1.3.5
   H2O + Xanthosine 5-phosphate -> phosphate + xanthosine  (cytosol)
   Genes: A1YI_RS19230
   Rhea 28533; KEGG R02719; MetaNetX MNXR102029

76. Ribonucleoside-Diphosphate Reductase (ADP), EC 1.17.4.1
   ADP + Reduced thioredoxin -> dADP + H2O + Oxidized thioredoxin  (cytosol)
   Genes: (A1YI_RS09190 or A1YI_RS27585) or (A1YI_RS07000 and A1YI_RS06995 and A1YI_RS07005) or A1YI_RS09195
   KEGG R02017; MetaNetX MNXR104060

77. Ribonucleoside-Diphosphate Reductase (GDP), EC 1.17.4.1
   GDP + Reduced thioredoxin -> dGDP + H2O + Oxidized thioredoxin  (cytosol)
   Genes: (A1YI_RS27585 or A1YI_RS09190) or (A1YI_RS07005 and A1YI_RS06995 and A1YI_RS07000) or A1YI_RS09195
   KEGG R02019; MetaNetX MNXR104062

78. Ribonucleoside-Diphosphate Reductase (UDP), EC 1.17.4.1
   Reduced thioredoxin + UDP -> dUDP + H2O + Oxidized thioredoxin  (cytosol)
   Genes: (A1YI_RS27585 or A1YI_RS09190) or (A1YI_RS06995 and A1YI_RS07005 and A1YI_RS07000) or A1YI_RS09195
   KEGG R02018; MetaNetX MNXR104066

79. ribonucleoside-triphosphate reductase (ATP), EC 1.17.4.2
   ATP + Reduced thioredoxin -> dATP + H2O + Oxidized thioredoxin  (cytosol)
   Genes: A1YI_RS22370
   KEGG R02014; MetaNetX MNXR104070

80. ribonucleoside-triphosphate reductase (GTP), EC 1.17.4.2
   GTP + Reduced thioredoxin -> dGTP + H2O + Oxidized thioredoxin  (cytosol)
   Genes: A1YI_RS22370
   KEGG R02020; MetaNetX MNXR104073

81. Sulfate Adenylyltransferase, EC 2.7.7.4
   ATP + H+ + sulfate -> 5-adenylyl sulfate(2-) + Diphosphate  (cytosol)
   Genes: 1182716.3.3676_9.peg or 1182716.3.3677_10.peg
   KEGG R00529; MetaNetX MNXR104240

82. Adenylyl-Sulfate Kinase, EC 2.7.1.25
   5-adenylyl sulfate(2-) + ATP -> ADP + H+ + Phosphoadenosine phosphosulfate  (cytosol)
   Genes: 1182716.3.3675.peg
   Rhea 24155; KEGG R00509; MetaNetX MNXR95159

83. 3, 5-Bisphosphate Nucleotidase (Paps), EC 3.1.3.7
   H2O + Phosphoadenosine phosphosulfate -> 5-adenylyl sulfate(2-) + phosphate  (cytosol)
   Genes: WP_001241872.1
   KEGG R00508; MetaNetX MNXR96322

84. Thymidine Kinase (ATP:Thymidine), EC 2.7.1.145, 2.7.1.21
   ATP + Thymidine -> ADP + dTMP + H+  (cytosol)
   Genes: (WP_000068077.1 or A1YI_RS15420) or WP_001173673.1
   KEGG R01567; MetaNetX MNXR104885

85. UMP Kinase, EC 2.7.4.14, 2.7.4.22, 2.7.4.4
   ATP + UMP <-> ADP + UDP  (cytosol)
   Genes: (WP_001220233.1 or A1YI_RS19260) or (A1YI_RS23355 or WP_001336365.1 or A1YI_RS01610)
   KEGG R00158; MetaNetX MNXR105118

86. ITPcytidine 5-phosphotransferase, EC 2.7.4.14
   Cytidine + ITP(3-) -> CMP + H+ + IDP(3-)  (cytosol)
   Genes: (A1YI_RS16895 or WP_000125016.1) or (A1YI_RS06375 or WP_000808393.1)
   MetaNetX MNXR73711

87. Nucleoside-Diphosphate Kinase (ATP:IDP), EC 2.7.4.6
   ATP + IDP(3-) <-> ADP + ITP(3-)  (cytosol)
   Genes: A1YI_RS07610 or WP_000963837.1
   Rhea 30350; KEGG R00722; MetaNetX MNXR101941

Subsystem: Nucleotide interconversion